One subsystem of output_orthofinder_from_sf301 (PaulineGHG/aucomana), a genome-scale metabolic model of an organism or community that the file does not name: 3 reactions and 3 genes.

1. cytidine/deoxycytidine deaminase
   H+ + 2'-deoxycytidine + H2O => 2'-deoxyuridine + ammonium  (cytosol)
   Genes: c2675

2. uridine phosphorylase
   2'-deoxyuridine + phosphate <=> 2-deoxy-α-D-ribose 1-phosphate + uracil  (cytosol)
   Genes: c4773

3. thymidine phosphorylase
   phosphate + thymidine <=> 2-deoxy-α-D-ribose 1-phosphate + thymine  (cytosol)
   Genes: c5466

Subsystem: pyrimidine deoxyribonucleosides degradation